Cardiolipin Biosynthesis CL(12:0/i-12:0/i-21:0/i-21:0) (PW194803)

Organism: Homo sapiens
Category: Metabolic

Description:
Cardiolipin (CL) is an important component of the inner mitochondrial membrane where it constitutes about 20% of the total lipid composition. It is essential for the optimal function of numerous enzymes that are involved in mitochondrial energy metabolism (Wikipedia). Cardiolipin biosynthesis occurs mainly in the mitochondria, but there also exists an alternative synthesis route for CDP-diacylglycerol that takes place in the endoplasmic reticulum. This second route may supplement this pathway. All membrane-localized enzymes are coloured dark green in the image. First, dihydroxyacetone phosphate (or glycerone phosphate) from glycolysis is used by the cytosolic enzyme glycerol-3-phosphate dehydrogenase [NAD(+)] to synthesize sn-glycerol 3-phosphate. Second, the mitochondrial outer membrane enzyme glycerol-3-phosphate acyltransferase esterifies an acyl-group to the sn-1 position of sn-glycerol 3-phosphate to form 1-acyl-sn-glycerol 3-phosphate (lysophosphatidic acid or LPA). Third, the enzyme 1-acyl-sn-glycerol-3-phosphate acyltransferase converts LPA into phosphatidic acid (PA or 1,2-diacyl-sn-glycerol 3-phosphate) by esterifying an acyl-group to the sn-2 position of the glycerol backbone. PA is then transferred to the inner mitochondrial membrane to continue cardiolipin synthesis. Fourth, magnesium-dependent phosphatidate cytidylyltransferase catalyzes the conversion of PA into CDP-diacylglycerol. Fifth, CDP-diacylglycerol--glycerol-3-phosphate 3-phosphatidyltransferase synthesizes phosphatidylglycerophosphate (PGP). Sixth, phosphatidylglycerophosphatase and protein-tyrosine phosphatase dephosphorylates PGP to form phosphatidylglycerol (PG). Last, cardiolipin synthase catalyzes the synthesis of cardiolipin by transferring a phosphatidyl group from a second CDP-diacylglycerol to PG. It requires a divalent metal cation cofactor.

Reactions among these elements:
1. Dihydroxyacetone phosphate + NADH => Glycerol 3-phosphate + NAD; catalysed by Glycerol-3-phosphate dehydrogenase [NAD(+)], cytoplasmic (GPD1)
2. Lauroyl-CoA + Glycerol 3-phosphate => Coenzyme A + LysoPA(12:0/0:0); catalysed by Glycerol-3-phosphate acyltransferase (GPAM), glycerol-3-phosphate acyltransferase

Proteins:
Glycerol-3-phosphate dehydrogenase [NAD(+)], cytoplasmic (GPD1, P21695); 1-Acyl-sn-glycerol-3-phosphate acyltransferase epsilon (AGPAT5, Q9NUQ2); Phosphatidate cytidylyltransferase 2 (CDS2, O95674); CDP-diacylglycerol--glycerol-3-phosphate 3-phosphatidyltransferase, mitochondrial (PGS1, Q32NB8); Phosphatidylglycerophosphatase and protein-tyrosine phosphatase 1 (PTPMT1, Q8WUK0); Cardiolipin synthase (CRLS1, Q9UJA2); Glycerol-3-phosphate acyltransferase

Genes in the diagram:
GPAM

Metabolites:
CDP-DG(i-21:0/i-21:0); Coenzyme A; Cytidine monophosphate; Cytidine triphosphate; Dihydroxyacetone phosphate; Glycerol 3-phosphate; Hydrogen Ion; Isododecanoyl-CoA; Lauroyl-CoA; LysoPA(12:0/0:0); NAD; NADH; PG(16:0/16:0); Phosphate; Pyrophosphate; Water

References:
PMID 16678169, PMID 21173190, PMID 22409430, PMID 18238778, PMID 16460752